A KEGG organism pathway
Organism: Candidatus Arthromitus sp. SFB-mouse-NL (Prokaryotes > Bacteria > Clostridia > Neoarthromitus)
Genes are placed on KEGG's reference pathway by orthology. The organism may not use every step.

Reactions
* L-Glutamate <=> Ammonia + 2-Oxoglutarate. L-Glutamate + NADP+ + H2O <=> 2-Oxoglutarate + Ammonia + NADPH + H+ (R00248, EC 1.4.1.4). Catalysed by glutamate dehydrogenase (NADP+): gdhA (SFBmNL_01299).
* L-Glutamate => L-Glutamine. ATP + L-Glutamate + Ammonia <=> ADP + Orthophosphate + L-Glutamine (R00253, EC 6.3.1.2). Catalysed by glutamine synthetase: SFBmNL_01613.
* L-Glutamine => D-Glucosamine 6-phosphate. L-Glutamine + D-Fructose 6-phosphate <=> L-Glutamate + D-Glucosamine 6-phosphate (R00768, EC 2.6.1.16). Catalysed by glutamine---fructose-6-phosphate transaminase (isomerizing): SFBmNL_01111.
* L-Aspartate <=> Oxaloacetate. L-Aspartate + 2-Oxoglutarate <=> Oxaloacetate + L-Glutamate (R00355, EC 2.6.1.1). Catalysed by aspartate aminotransferase: aspB (SFBmNL_00854).
* L-Aspartate <=> L-Asparagine. ATP + L-Aspartate + L-Glutamine + H2O <=> AMP + Diphosphate + L-Asparagine + L-Glutamate (R00578, EC 6.3.5.4). Catalysed by asparagine synthase (glutamine-hydrolysing): asnB (SFBmNL_00097).
* L-Aspartate => N6-(1,2-Dicarboxyethyl)-AMP. GTP + IMP + L-Aspartate <=> GDP + Orthophosphate + N6-(1,2-Dicarboxyethyl)-AMP (R01135, EC 6.3.4.4). Catalysed by adenylosuccinate synthase: purA2 (SFBmNL_01196).
* N6-(1,2-Dicarboxyethyl)-AMP => Fumarate. N6-(1,2-Dicarboxyethyl)-AMP <=> Fumarate + AMP (R01083, EC 4.3.2.2). Catalysed by adenylosuccinate lyase: purB (SFBmNL_01194).

The pathway described above: Alanine, aspartate and glutamate metabolism - Candidatus Arthromitus sp. SFB-mouse-NL
KEGG pathway aso00250
Class: Metabolism > Amino acid metabolism
